One subsystem of AGORA2 Fusobacterium nucleatum subsp nucleatum ATCC 25586, a genome-scale metabolic model of Fusobacterium nucleatum subsp nucleatum ATCC 25586, version 2.01: 9 reactions and 6 genes.

1. aspartate-semialdehyde dehydrogenase, EC 1.2.1.11
   L-Aspartate 4-semialdehyde + Nicotinamide adenine dinucleotide phosphate + hydrogenphosphate ⇌ 4-Phospho-L-aspartate + proton + Nicotinamide adenine dinucleotide phosphate - reduced  (cytosol)

2. aspartate kinase, EC 2.7.2.4
   L-aspartate + ATP ⇌ 4-Phospho-L-aspartate + ADP  (cytosol)

3. glycine cleavage complex, EC 2.1.2.10
   S-Aminomethyldihydrolipoylprotein + 5,6,7,8-Tetrahydrofolate → Dihydrolipolprotein + 5,10-Methylenetetrahydrofolate + Ammonium  (cytosol)
   Genes: g.191.peg.936

4. 3-Phospho-D-glycerateNAD+ 2-oxidoreductase, EC 1.1.1.95
   3-Phospho-D-glycerate + Nicotinamide adenine dinucleotide ⇌ 3-phosphonatooxypyruvate(3-) + proton + Nicotinamide adenine dinucleotide - reduced  (cytosol)
   Genes: 190304.8.1530.peg

5. Phosphoserine Phosphatase (L-Serine), EC 3.1.3.3
   Water + O-Phospho-L-serine → hydrogenphosphate + L-serine  (cytosol)
   Genes: 190304.8.1455_4.peg

6. d_Serine deaminase, EC 4.3.1.18
   D-serine → Ammonium + Pyruvate  (cytosol)
   Genes: g.191.peg.177

7. Threonine aldolase
   L-threonine → Acetaldehyde + Glycine  (cytosol)
   Genes: 190304.8.1372.peg

8. L-Threonine Deaminase, EC 4.3.1.19
   L-threonine → 2-Oxobutanoate + Ammonium  (cytosol)
   Genes: 190304.8.1972_2.peg

9. 2-Oxobutanoate Dehydrogenase, Cytosolic
   2-Oxobutanoate + Coenzyme A + Nicotinamide adenine dinucleotide → Carbon dioxide + Nicotinamide adenine dinucleotide - reduced + Propanoyl-CoA  (cytosol)

Genes: g.191.peg.936, 190304.8.1530.peg, 190304.8.1455_4.peg, g.191.peg.177, 190304.8.1372.peg, 190304.8.1972_2.peg

Subsystem: Glycine, serine, alanine, and threonine metabolism